MetaCyc:NAD(P)/NADPH interconversion in an organism or community that the file does not name
Subsystem of Model Exported from COBRA Toolbox (emilpaulitz/PCM), a genome-scale metabolic model of an organism or community that the file does not name. It holds 5 reactions and 1 gene.

reaction | equation | compartment | EC | gene rule | PMID
NAD kinase | Adenosine 5-triphosphate + NAD+ + 0.0650036 prot_G00191 -> NADP+ + Adenosine 5-diphosphate + H+, proton | chloroplast | 2.7.1.23 | ATZin9_1G29890 | -
ATP:NADH 2'-phosphotransferase | Adenosine 5-triphosphate + NADH + 0.447453 prot_standard -> NADPH + Adenosine 5-diphosphate + H+, proton | chloroplast | 2.7.1.86 | - | -
NADPH:NAD+ oxidoreductase | NADPH + NAD+ + 0.447453 prot_standard -> NADH + NADP+ | chloroplast | 1.6.1.1, 1.6.1.2, 1.6.1.3 | - | -
NADPH:NAD+ oxidoreductase (reversible) | NADH + NADP+ + 0.447453 prot_standard -> NADPH + NAD+ | chloroplast | 1.6.1.1, 1.6.1.2, 1.6.1.3 | - | -
NADP+ 2'-phosphohydrolase | H2O, water + NADP+ + 0.447453 prot_standard -> Orthophosphate + NAD+ | chloroplast | 3.1.3.108 | - | -